AGORA2 Campylobacter jejuni subsp jejuni 86605: Pyrimidine catabolism
Organism: Campylobacter jejuni subsp jejuni 86605
9 reactions and 7 genes.

1. ATP:2-deoxy-5-hydroxymethylcytidine-5-diphosphate phosphotransferase (2DOHMC5DPT)
   2-Deoxy-5-hydroxymethylcytidine-5-diphosphate + ATP <=> 2-Deoxy-5-hydroxymethylcytidine-5-triphosphate + ADP  (cytosol)
   Genes: WP_002858685.1

2. Cytidine Deaminase (CYTD), EC 3.5.4.5
   Cytidine + H2O + H+ => Ammonium + Uridine  (cytosol)
   Genes: CJE13_RS07975

3. Deoxycytidine Deaminase (DCYTD), EC 3.5.4.5
   Deoxycytidine + H2O + H+ => Deoxyuridine + Ammonium  (cytosol)
   Genes: CJE13_RS07975

4. Dihydropyrimidinase (5, 6-Dihydrouracil) (DHPM1), EC 3.5.2.2
   5,6-dihydrouracil + H2O => N-carbamoyl-beta-alaninate + H+  (cytosol)
   Genes: CJE13_RS05870

5. DUTP Diphosphatase (DUTPDP), EC 3.6.1.-, 3.6.1.23, 3.6.1.9
   dUTP + H2O => dUMP + H+ + Diphosphate  (cytosol)
   Genes: WP_002836742.1 or CJE13_RS06650

6. 5-Nucleotidase (dUMP) (NTD1), EC 3.1.3.5, 3.1.3.89
   dUMP + H2O => Deoxyuridine + phosphate  (cytosol)
   Genes: CJE13_RS05900

7. 5, 6-Dihydrouracil:NAD+ Oxidoreductase (r0236), EC 1.3.1.1
   5,6-dihydrouracil + NAD+ => H+ + NADH + uracil  (cytosol)
   Genes: WP_002874270.1

8. 5, 6-Dihydrothymine:NAD+ Oxidoreductase (r0330), EC 1.3.1.1
   H+ + NADH + Thymine => 5,6-dihydrothymine + NAD+  (cytosol)
   Genes: WP_002874270.1

9. Dihydropyrimidinase (Dihydrothymine) (DHPM2), EC 3.5.2.2
   5,6-dihydrothymine + H2O => 3-Ureidoisobutyrate + H+  (cytosol)
   Genes: CJE13_RS05870

Genes: WP_002858685.1, CJE13_RS07975, CJE13_RS05870, WP_002836742.1, CJE13_RS06650, CJE13_RS05900, WP_002874270.1